Lipopolysaccharide biosynthesis in an organism or community that the file does not name
Subsystem of model (segrelab/GEM-mit1002), a genome-scale metabolic model of an organism or community that the file does not name. It holds 13 reactions and 14 genes.
The model file names no subsystems; reactions are grouped by the subsystem or pathway that their identifiers have in BiGG, VMH, KEGG or MetaCyc, so a group may be only a fragment of its pathway.

1. phosphoenolpyruvate:D-arabinose-5-phosphate C-(1-carboxyvinyl)transferase (phosphate-hydrolysing, 2-carboxy-2-oxoethyl-forming) (rxn02331_c0), EC 2.5.1.55, 4.1.2.16
   H2O + Phosphoenolpyruvate + D-Arabinose5-phosphate -> Phosphate + 3-Deoxy-D-manno-octulosonate8-phosphate  (cytosol)
   Genes: kdsA [WP_014949022.1]

2. 3-Deoxy-D-manno-octulosonate-8-phosphate 8-phosphohydrolase (rxn02404_c0), EC 3.1.3.45
   H2O + 3-Deoxy-D-manno-octulosonate8-phosphate -> Phosphate + KDO  (cytosol)
   Genes: kdsC [WP_049586167.1]

3. CTP:3-deoxy-D-manno-octulosonate cytidylyltransferase (rxn02405_c0), EC 2.7.7.38
   CTP + KDO -> PPi + H+ + CMP-KDO  (cytosol)
   Genes: kdsB [WP_014976528.1]

4. CMP-3-deoxy-D-manno-oct-2-ulosonate:(KDO)-lipid IVA 3-deoxy-D-manno-oct-2-ulosonate transferase (rxn03439_c0), EC 2.4.99.13
   CMP-KDO + KDO-lipid IV(A) <-> CMP + H+ + kdo2-lipid iva  (cytosol)
   Genes: G_WP_049588567.1 [WP_049588567.1]

5. Endotoxin Synthesis (lauroyl transferase) (rxn06865_c0), EC 2.3.1.-, 2.3.1.241
   kdo2-lipid iva + Dodecanoyl-ACP -> Lauroyl-KDO2-lipid IV(A) + ACP  (cytosol)
   Genes: lpxL [WP_014950254.1] or lpxL [WP_014950254.1]

6. CMP-3-deoxy-D-manno-oct-2-ulosonate:lipid IVA 3-deoxy-D-manno-oct-2-ulosonate transferase (rxn03182_c0), EC 2.4.99.12
   CMP-KDO + Lipid IV(A) <-> CMP + H+ + KDO-lipid IV(A)  (cytosol)
   Genes: G_WP_049588567.1 [WP_049588567.1]

7. ATP:(KDO)-lipid IVA 3-deoxy-alpha-D-manno-oct-2-ulopyranose 4-phosphotransferase (rxn16609_c0), EC 2.7.1.166
   ATP + KDO-lipid IV(A) <-> ADP + H+ + 4-O-Phospho-alpha-Kdo-(2->6)-lipid IVA  (cytosol)
   Genes: G_WP_014977890.1 [WP_014977890.1]

8. (R)-3-Hydroxytetradecanoly-[acyl-carrier-protein]:UDP-N-acetyl-glucosamine 3-O-(3-hydroxytetradecanoyl)transferase (rxn06729_c0), EC 2.3.1.129
   UDP-N-acetylglucosamine + HMA -> UDP-3-O-(beta-hydroxymyristoyl)-N-acetylglucosamine + ACP  (cytosol)
   Genes: acpP [WP_012518211.1] and lpxA [WP_015066413.1]

9. UDP-3-O-[(3R)-3-hydroxymyristoyl]-N-acetylglucosamine amidohydrolase (rxn03146_c0), EC 3.5.1.108
   H2O + UDP-3-O-(beta-hydroxymyristoyl)-N-acetylglucosamine <-> Acetate + UDP-3-O-(beta-hydroxymyristoyl)-D-glucosamine  (cytosol)
   Genes: lpxC [WP_049586065.1]

10. (3R)-3-hydroxymyristoyl-[acyl-carrier protein]:UDP-3-O-[(3R)-3-hydroxymyristoyl]-alpha-D-glucosamine N-acetyltransferase (rxn06723_c0), EC 2.3.1.191
   UDP-3-O-(beta-hydroxymyristoyl)-D-glucosamine + HMA -> H+ + UDP-2,3-bis(3-hydroxytetradecanoyl)glucosamine + ACP  (cytosol)
   Genes: lpxD [WP_014979776.1]

11. UDP-2,3-bis(3-hydroxytetradecanoyl)glucosamine:2,3-bis-(3-hydroxytetradecanoyl)-alpha-D-glucosaminyl-1-phosphate 2,3-bis(3-hydroxytetradecanoyl)-glucosaminyltransferase (rxn03159_c0), EC 2.4.1.182
   UDP-2,3-bis(3-hydroxytetradecanoyl)glucosamine + Lipid X <-> UDP + Lipid A disaccharide  (cytosol)
   Genes: lpxB [WP_049585987.1]

12. ATP:2,3,2',3'-tetrakis(3-hydroxytetradecanoyl)-D-glucosaminyl-beta-D-1,6-glucosaminyl-alpha-phosphate 4-O'-phosphotransferase (rxn03181_c0), EC 2.7.1.130
   ATP + Lipid A disaccharide -> ADP + H+ + Lipid IV(A)  (cytosol)
   Genes: G_WP_049587853.1 [WP_049587853.1]

13. UDP-2,3-bis[(3R)-3-hydroxymyristoyl]-alpha-D-glucosamine 2,3-bis[(3R)-3-hydroxymyristoyl]-beta-D-glucosaminyl 1-phosphate phosphohydrolase (rxn03130_c0), EC 3.6.1.54
   H2O + UDP-2,3-bis(3-hydroxytetradecanoyl)glucosamine -> 2 H+ + UMP + Lipid X  (cytosol)
   Genes: G_WP_014979808.1 [WP_014979808.1] and lpxH [WP_049586877.1]

Genes: G_WP_049587853.1, kdsA, kdsC, lpxB, lpxD, lpxC, kdsB, lpxL, G_WP_049588567.1, acpP, lpxA, G_WP_014979808.1, lpxH, G_WP_014977890.1